One subsystem of Gut microbiome atlas model msp_0483, a genome-scale metabolic model of Veillonella sp. CAG:933 (metagenomic species pangenome msp_0483): 7 reactions.
The model file names no subsystems; reactions are grouped by the subsystem or pathway that their identifiers have in BiGG, VMH, KEGG or MetaCyc, so a group may be only a fragment of its pathway.

- D-arabino-6-Phospho-hex-3-ulose ⇌ D-fructose-6-phosphate in the cytosol. rxn03644 (EC 5.-.-.-), no gene assigned.
- ATP + D-fructose-6-phosphate → ADP + D-fructose-1,6-bisphosphate in the cytosol. ATP:D-fructose-6-phosphate 1-phosphotransferase (EC 2.7.1.11), no gene assigned.
- H2O + D-fructose-1,6-bisphosphate → Phosphate + H+ + D-fructose-6-phosphate in the cytosol. D-Fructose-1,6-bisphosphate 1-phosphohydrolase (EC 3.1.3.11), no gene assigned.
- D-fructose-1,6-bisphosphate ⇌ Glycerone-phosphate + Glyceraldehyde3-phosphate in the cytosol. D-Fructose-1,6-bisphosphate D-glyceraldehyde-3-phosphate-lyase (EC 4.1.2.13), no gene assigned.
- H2O + CO + Oxidizedferredoxin ⇌ CO2 + 3 H+ + Reducedferredoxin in the cytosol. carbon-monoxide,water:ferredoxin oxidoreductase (EC 1.2.7.4), no gene assigned.
- H2O + Formylmethanofuran ⇌ Formate + Methanofuran in the cytosol. rxn07849 (EC 1.2.99.5), no gene assigned.
- NADP + Formate → NADPH + CO2 in the cytosol. Formate:NADP+ oxidoreductase (EC 1.2.1.43), no gene assigned.

Subsystem: Methane metabolism